One subsystem of Carnobacterium_maltaromaticum_A41_bc85_testmultiplegenomes (TheMEMOLab/SalmonMicrobialGenomeAtlas_SMGA), a genome-scale metabolic model of Carnobacterium maltaromaticum: 6 reactions and 8 genes.
The model file names no subsystems; reactions are grouped by the subsystem or pathway that their identifiers have in BiGG, VMH, KEGG or MetaCyc, so a group may be only a fragment of its pathway.

1. 1D myo Inositol 1 phosphate phosphohydrolase, EC 3.1.3.25
   H2O + 1D-myo-Inositol 1-phosphate => Phosphate + Myo-Inositol  (cytosol)
   Genes: Carnobacterium_maltaromaticum_A41_bc85__testmultiplegenomes.RAST.CDS.1626

2. 1D myo Inositol 4 phosphate phosphohydrolase, EC 3.1.3.25
   H2O + 1D-myo-Inositol 4-phosphate => Phosphate + Myo-Inositol  (cytosol)
   Genes: Carnobacterium_maltaromaticum_A41_bc85__testmultiplegenomes.RAST.CDS.1626

3. 2 4 63 5 Pentahydroxycyclohexanone hydro lyase, EC 4.2.1.44
   2-Inosose => H2O + D-2,3-Diketo 4-deoxy-epi-inositol  (cytosol)
   Genes: Carnobacterium_maltaromaticum_A41_bc85__testmultiplegenomes.RAST.CDS.862 or Carnobacterium_maltaromaticum_A41_bc85__testmultiplegenomes.RAST.CDS.863 or Carnobacterium_maltaromaticum_A41_bc85__testmultiplegenomes.RAST.CDS.2657

4. 5 Deoxy glucuranate isomerase, EC 5.3.1.-
   5dgclur <=> 2-Deoxy-5-keto-D-gluconic acid  (cytosol)
   Genes: Carnobacterium_maltaromaticum_A41_bc85__testmultiplegenomes.RAST.CDS.2663

5. ATP 5 dehydro 2 deoxy D gluconate 6 phosphotransferase, EC 2.7.1.92
   ATP + 2-Deoxy-5-keto-D-gluconic acid => ADP + H+ + 2-Deoxy-5-keto-D-gluconic acid 6-phosphate  (cytosol)
   Genes: Carnobacterium_maltaromaticum_A41_bc85__testmultiplegenomes.RAST.CDS.2661 or Carnobacterium_maltaromaticum_A41_bc85__testmultiplegenomes.RAST.CDS.2662

6. 2 Deoxy 5 keto D gluconic acid 6 phosphate Dihydroxyacetone phosphate lyase, EC 4.1.2.29
   2-Deoxy-5-keto-D-gluconic acid 6-phosphate <=> Dihydroxyacetone phosphate + Malonate semialdehyde  (cytosol)
   Genes: Carnobacterium_maltaromaticum_A41_bc85__testmultiplegenomes.RAST.CDS.2654

Subsystem: Inositol phosphate metabolism